One subsystem of AGORA2 Staphylococcus epidermidis AU12 03, a genome-scale metabolic model of Staphylococcus epidermidis AU12 03, version 2.01: 9 reactions and 13 genes.

1. D-Arabinonate hydro-lyase
   D-Arabinonate ⇌ 2-Dehydro-3-deoxy-D-xylonate + H2O  (cytosol)
   Genes: EQW00_RS08755 [WP_001831657.1]

2. L-arabinitol:NADP oxidoreductase, EC 1.1.1.21
   L-arabinitol + NADP+ ⇌ L-arabinose + H+ + NADPH  (cytosol)
   Genes: B440_RS10785 or B440_RS06190
   MetaNetX MNXR757

3. L-arabinose isomerase, EC 5.3.1.4
   L-arabinose ⇌ L-Ribulose  (cytosol)
   Genes: WP_001829908.1 or manA [WP_001831892.1] or B440_RS03125
   MetaNetX MNXR5440

4. 2-dehydro-3-deoxygluconokinase, EC 2.7.1.178, 2.7.1.45
   2-Dehydro-3-deoxy-D-gluconate + ATP → 2-Dehydro-3-deoxy-D-gluconate 6-phosphate + ADP + H+  (cytosol)
   Genes: B440_RS00970

5. D ribose aldose ketose isomerase
   D-ribose ⇌ D-ribulose  (cytosol)
   Genes: B440_RS08940
   MetaNetX MNXR71594

6. L-Galactono-1,4-lactone:oxygen 3-oxidoreductase
   L-Galactono-1,4-lactone + O2 ⇌ L-ascorbate + Hydrogen peroxide + H+  (cytosol)
   Genes: WP_001829834.1

7. ATP:D-galacturonate 1-phosphotransferase
   ATP + D-Galacturonate ⇌ ADP + D-Galacturonate 1-phosphate  (cytosol)
   Genes: udk [WP_001830824.1]

8. L-ribulose-5-phosphate 3-epimerase, EC 5.1.3.22, 5.-.-.-
   L-Ribulose 5-phosphate ⇌ L-Xylulose 5-phosphate  (cytosol)
   Genes: 1220510.3.575_38.peg
   MetaNetX MNXR5347

9. xylose isomerase, EC 5.3.1.5
   aldehydo-D-xylose ⇌ D-xylulose  (cytosol)
   Genes: WP_002439071.1 or B440_RS07040
   MetaNetX MNXR93714

Genes: EQW00_RS08755, B440_RS10785, B440_RS06190, WP_001829908.1, manA, B440_RS03125, B440_RS00970, B440_RS08940, WP_001829834.1, udk, 1220510.3.575_38.peg, WP_002439071.1, B440_RS07040

Subsystem: Pentose and glucuronate interconversions